A KEGG organism pathway
Organism: Tianxiuia mixotrophica (Prokaryotes > Bacteria > Clostridia > Tianxiuia)
Projected from a reference pathway through KEGG orthologs, so not all of it need apply to this organism.
Only part of this genome's gene assignments is listed here.

Reactions
  Cobalt-precorrin 5B => Cobalt-precorrin 6. Cobalt-precorrin 5B + S-Adenosyl-L-methionine <=> Cobalt-precorrin 6 + S-Adenosyl-L-homocysteine (R07773, EC 2.1.1.195). Catalysed by cobalt-precorrin-5B (C1)-methyltransferase: cbiD (ACQ4KW_16805).
  GTP => 2,5-Diamino-6-(5-phospho-D-ribosylamino)pyrimidin-4(3H)-one. GTP + 4 H2O <=> Formate + 2,5-Diamino-6-(5-phospho-D-ribosylamino)pyrimidin-4(3H)-one + 2 Orthophosphate (R00425, EC 3.5.4.25). Catalysed by 3,4-dihydroxy 2-butanone 4-phosphate synthase / GTP cyclohydrolase II: ribB (ACQ4KW_06950).
  D-Ribulose 5-phosphate => L-3,4-Dihydroxybutan-2-one 4-phosphate. D-Ribulose 5-phosphate <=> L-3,4-Dihydroxybutan-2-one 4-phosphate + Formate (R07281, EC 4.1.99.12). Catalysed by 3,4-dihydroxy 2-butanone 4-phosphate synthase / GTP cyclohydrolase II: ribB.
  D-Ribose 5-phosphate + D-Glyceraldehyde 3-phosphate + L-Glutamine => Pyridoxal phosphate. D-Ribose 5-phosphate + D-Glyceraldehyde 3-phosphate + L-Glutamine <=> Pyridoxal phosphate + L-Glutamate + 3 H2O + Orthophosphate (R10089, EC 4.3.3.6). Catalysed by pyridoxal 5'-phosphate synthase pdxS subunit: pdxS (ACQ4KW_06470).
  L-Methionine => S-Adenosyl-L-methionine. Orthophosphate + Diphosphate + S-Adenosyl-L-methionine <=> ATP + L-Methionine + H2O (R00177, EC 2.5.1.6). Catalysed by S-adenosylmethionine synthetase: metK (ACQ4KW_18945).

Name of this pathway: Biosynthesis of cofactors - Tianxiuia mixotrophica
KEGG pathway tmix01240
Class: Pathway map
